One subsystem of Prokaryote_Universal (emmamglass/reconstructor), a genome-scale metabolic model of an organism or community that the file does not name: 28 reactions.
The model file names no subsystems; reactions are grouped by the subsystem or pathway that their identifiers have in BiGG, VMH, KEGG or MetaCyc, so a group may be only a fragment of its pathway.

- ATP + Selenate ⇌ PPi + Adenylylselenate in the cytosol. Atp:Selenate Adenylyltransferase (EC 2.7.7.4), no gene assigned.
- ATP + Selenate ⇌ PPi + Adenylylselenate in the cytosol. ATP:selenate adenylyltransferase (EC 2.7.7.4), no gene assigned.
- Selenocysteine + O-Succinylhomoserine ⇌ Succinate + H+ + Selenocystathionine in the cytosol. O4-Succinyl-L-Homoserine:L-Selenocysteine Se-(3-Amino-3-Carboxypropyl)Transferase (EC 2.5.1.48), no gene assigned.
- H2O + Selenocystathionine ⇌ NH3 + Pyruvate + Selenohomocysteine in the cytosol. Selenocystathionine L-homocysteine-lyase (deaminating) (EC 4.4.1.8), no gene assigned.
- H2O + Se-Methylselenocysteine ⇌ NH3 + Pyruvate + Methaneselenol in the cytosol. Se-methyl-L-selenocysteine methaneselenol-lyase (deaminating; pyruvate-forming) (EC 4.4.1.16), no gene assigned.
- H2O + Selenomethionine ⇌ NH3 + 2-Oxobutyrate + Methaneselenol in the cytosol. Selenomethionine methanethiol-lyase (deaminating) (EC 4.4.1.1, 4.4.1.11), no gene assigned.
- S-Adenosyl-L-methionine + Methaneselenol ⇌ S-Adenosyl-homocysteine + H+ + Dimethyl selenide in the cytosol. S-adenosyl-L-methionine:methaneselenol Se-methyltransferase (EC 2.1.1.-), no gene assigned.
- S-Adenosyl-L-methionine + Selenomethionine ⇌ S-Adenosyl-homocysteine + Se-Methylselenomethionine in the cytosol. S-Adenosyl-L-methionine:L-methionine S-methyltransferase (EC 2.1.1.12), no gene assigned.
- S-Adenosyl-L-methionine + Selenocysteine ⇌ S-Adenosyl-homocysteine + H+ + Se-Methylselenocysteine in the cytosol. S-Adenosyl-L-methionine:thiol S-methyltransferase (EC 2.1.1.-, 2.1.1.280, 2.1.1.9), no gene assigned.
- S-Adenosyl-L-methionine + Dimethyl selenide ⇌ S-Adenosyl-homocysteine + Trimethylselenonium in the cytosol. S-adenosyl-L-methionine:dimethyl-selenide Se-methyltransferase (EC 2.1.1.96), no gene assigned.
- S-Adenosyl-L-methionine + Selenide ⇌ S-Adenosyl-homocysteine + Methaneselenol in the cytosol. S-adenosyl-L-methionine:hydrogen-selenide Se-methyltransferase (EC 2.1.1.-), no gene assigned.
- 2 NADPH + 3 H+ + Methylselenic acid ⇌ 2 H2O + 2 NADP + Methaneselenol in the cytosol. methaneselenol:NADP+ oxidoreductase (EC 1.8.1.9), no gene assigned.
- 4-methylthio 2-oxobutyrate + Se-Methylselenocysteine ⇌ L-Methionine + Methylselenopyruvate in the cytosol. L-methionine:methylselenopyruvate aminotransferase (EC 2.6.1.-), no gene assigned.
- 5-Methyltetrahydropteroyltri-L-glutamate + Selenohomocysteine ⇌ Tetrahydropteroyltri-L-glutamate + Selenomethionine in the cytosol. 5-methyltetrahydropteroyltri-L-glutamate:L-selenohomocysteine Se-methyltransferase (EC 2.1.1.13, 2.1.1.14), no gene assigned.
- Selenocysteine + O-Phosphorylhomoserine ⇌ Phosphate + Selenocystathionine in the cytosol. O-Phosphorylhomoserine:Selenocysteine Se-(3-Amino-3-Carboxypropyl)Transferase (EC 2.5.1.48), no gene assigned.
- O-Phospho-L-homoserine + Selenocysteine ⇌ Phosphate + Selenocystathionine in the cytosol. O-Phosphorylhomoserine:Selenocysteine Se-(3-Amino-3-Carboxypropyl)Transferase (EC 2.5.1.-, 2.5.1.48), no gene assigned.
- Selenocysteine + O-Phosphorylhomoserine ⇌ Phosphate + Selenocystathionine in the cytosol. O-phosphorylhomoserine phosphate-lyase (adding selenocysteine) (EC 2.5.1.48), no gene assigned.
- ATP + L-Seryl-tRNA(Sec) ⇌ ADP + H+ + O-Phosphoseryl-tRNA(Sec) in the cytosol. L-seryl-tRNA(Sec) kinase (EC 2.7.1.164), no gene assigned.
- Selenophosphate + O-Phosphoseryl-tRNA(Sec) ⇌ PPi + H+ + L-Selenocysteinyl-tRNA(Sec) in the cytosol. Selenophosphate:O-Phospho-L-Seryl-Trna(Sec) Selenium Transferase (EC 2.9.1.-, 2.9.1.2), no gene assigned.
- Selenophosphate + L-Seryl-tRNA(Sec) ⇌ Phosphate + 2 H+ + L-Selenocysteinyl-tRNA(Sec) in the cytosol. Selenophosphate:L-Seryl-Trnasec Selenium Transferase (EC 2.9.1.1), no gene assigned.
- Selenophosphate + L-Seryl-tRNA(Sec) ⇌ Phosphate + 2 H+ + L-Selenocysteinyl-tRNA(Sec) in the cytosol. Selenocysteine synthase (EC 2.9.1.1), no gene assigned.
- H2O + Selenophosphate + O-Phosphoseryl-tRNA(Sec) ⇌ 2 Phosphate + 2 H+ + L-Selenocysteinyl-tRNA(Sec) in the cytosol. Selenophosphate:O-Phospho-L-Seryl-Trna(Sec) Selenium Transferase, no gene assigned.
- H2O + ATP + Selenide ⇌ Phosphate + AMP + H+ + Selenophosphate in the cytosol. ATP:selenide, water phosphotransferase (EC 2.7.9.3), no gene assigned.
- H2O + ATP + Selenide ⇌ Phosphate + AMP + H+ + Selenophosphate in the cytosol. Selenide,Water Dikinase (EC 2.7.9.3), no gene assigned.
- 3 H2O + 3 NADP + Selenide ⇌ 3 NADPH + 4 H+ + Selenite in the cytosol. Hydrogen selenide:NADP+ oxidoreductase (EC 1.8.1.-, 1.8.1.9), no gene assigned.
- 4 GSH + 2 H+ + Selenite ⇌ 3 H2O + Oxidized glutathione + GSSeSG in the cytosol. Painter reaction, no gene assigned.
- GSH + GSSeSG ⇌ Oxidized glutathione + (2S)-2-ammonio-5-{[(2R)-1-[(carboxylatomethyl)amino]-1-oxo-3-(selanylsulfanyl)propan-2-yl]amino}-5-oxopentanoate in the cytosol. R09368, no gene assigned.
- 3 NADPH + 4 H+ + Selenite ⇌ 3 H2O + 3 NADP + Selenide in the cytosol. Hydrogen selenide:NADP+ oxidoreductase (EC 1.8.1.-, 1.8.1.9), no gene assigned.

Subsystem: Selenocompound metabolism